Cofactor and Prosthetic Group Biosynthesis in Aliivibrio salmonicida LFI1238
Subsystem of KBase model GCF_000196495.1, a genome-scale metabolic model of Aliivibrio salmonicida LFI1238. It holds 7 reactions and 7 genes.
The model file names no subsystems; reactions are grouped by the subsystem or pathway that their identifiers have in BiGG, VMH, KEGG or MetaCyc, so a group may be only a fragment of its pathway.

- S-Adenosyl-L-methionine + S + Dethiobiotin -> L-Methionine + H+ + BIOT + 5'-Deoxyadenosine in the cytosol. Biotin synthase (EC 2.8.1.6), encoded by VSAL_RS20515.
- NADH + H+ + d-biotin d-sulfoxide <-> H2O + NAD + BIOT in the cytosol. Biotin sulfoxide reductase, encoded by VSAL_RS17120.
- NADH + H+ + 2-C-methyl-D-erythritol2-4-cyclodiphosphate -> H2O + NAD + 1-Hydroxy-2-methyl-2-butenyl 4-diphosphate in the cytosol. 2C-methyl-D-erythritol 2,4 cyclodiphosphate dehydratase, encoded by VSAL_RS04085.
- 3 Fumarate + ProtoporphyrinogenIX <-> 3 Succinate + Protoporphyrin in the cytosol. protoporphyrinogen oxidase (anaerobic) (EC 1.3.3.4), encoded by VSAL_RS15645.
- ATP + L-Tyrosine + L-Cysteine + 1-deoxy-D-xylulose5-phosphate -> H2O + CO2 + PPi + AMP + L-Alanine + 2 H+ + 4-Methyl-5--2-phosphoethyl-thiazole + 4-Hydroxy-benzylalcohol in the cytosol. thiazole phosphate synthesis, encoded by VSAL_RS15690 and VSAL_RS15700 and VSAL_RS15695.
- S-Adenosyl-L-methionine + 2-Demethylmenaquinone 8 -> S-Adenosyl-homocysteine + H+ + Menaquinone 8 in the cytosol. S-adenosylmethione:2-demethylmenaquinone methyltransferase, no gene assigned.
- H2O + NAD + AIR -> NADH + 2 Formate + 4 H+ + 4-Amino-5-phosphomethyl-2-methylpyrimidine in the cytosol. 4-amino-2-methyl-5-phosphomethylpyrimidine synthetase, no gene assigned.